One subsystem of AGORA2 Comamonas testosteroni ATCC 11996, a genome-scale metabolic model of Comamonas testosteroni ATCC 11996, version 2.01: 3 reactions and 3 genes.

1. Cytosine Deaminase (5-Fluorocytosine)
   5-Fluorocytosine + H2O + H+ => 5-Fluorouracil + Ammonium  (cytosol)
   Genes: 1009852.3.2010.peg or 1009852.3.3515.peg or 1009852.3.4623.peg

2. H+/K+ Gastric/Non-Gastric P-ATPase And ABC ATPase, periplasmatic, EC 3.6.3.10, 3.6.3.12
   ATP [cytosol] + H2O [cytosol] + potassium [periplasm] => ADP [cytosol] + H+ [periplasm] + potassium [cytosol] + phosphate [cytosol]

3. NAD(P) transhydrogenase, periplasmatic, EC 1.6.1.1
   2 H+ [periplasm] + NADH [cytosol] + NADP+ [cytosol] => 2 H+ [cytosol] + NAD+ [cytosol] + NADPH [cytosol]

Genes: 1009852.3.2010.peg, 1009852.3.3515.peg, 1009852.3.4623.peg

Subsystem: Drug metabolism